Riboflavin metabolism in Pseudomonas denitrificans ATCC 13867
Subsystem of Path2Models BMID000000142055, a genome-scale metabolic model of Pseudomonas denitrificans ATCC 13867. It holds 12 reactions and 8 genes.
The model assigns no subsystems; reactions are grouped by the KEGG pathway of their KEGG reaction, so a group may be only a fragment of its pathway. Arrows are two-way because the pipeline did not curate directions.

reaction | equation | compartment | EC | gene rule | PMID
MNXR55426_i: ATP:FMN adenylyltransferase | H(+) + ATP + flavin mononucleotide <-> diphosphate(3-) + FAD | intracellular | 2.7.7.2 | H681_04675 | -
MNXR2835_i: GTP 7,8-8,9-dihydrolase (diphosphate-forming) | 3 H2O + GTP <-> 2 H(+) + diphosphate(3-) + formate + 2,5-diamino-4-hydroxy-6-(5-phosphonatoribosylamino)pyrimidine(3-) | intracellular | 3.5.4.25 | H681_03185 or H681_03220 | -
MNXR1583_i: 2,5-Diamino-6-hydroxy-4-(5-phosphoribosylamino)-pyrimidine 2-aminohydrolase | H(+) + H2O + 2,5-diamino-4-hydroxy-6-(5-phosphonatoribosylamino)pyrimidine(3-) <-> NH4(+) + 5-amino-6-(5-phospho-D-ribosylamino)uracil | intracellular | 3.5.4.26 | H681_03175 | -
MNXR745_i: 5-amino-6-(5-phosphoribitylamino)uracil:NADP+ 1'-oxidoreductase | H(+) + 5-amino-6-(5-phospho-D-ribosylamino)uracil + NADPH <-> 5-amino-6-(5-phospho-D-ribitylamino)uracil + NADP(+) | intracellular | 1.1.1.193 | H681_03175 | -
MNXR55424_i: FMNH2:NADP+ oxidoreductase | 2 H(+) + flavin mononucleotide + NADPH <-> FMNH2 + NADP(+) | intracellular | 1.5.1.-, 1.5.1.29, 1.5.1.38, 1.5.1.39 | H681_08215 | -
MNXR18583_i: R09083 | 5,6-dimethylbenzimidazole + H2O + D-erythrose 4-phosphate(2-) <-> FMNH2 + dioxygen | intracellular | 1.14.99.40 | H681_18005 | -
MNXR55427_i: FMNH2:NAD+ oxidoreductase | 2 H(+) + NADH(2-) + flavin mononucleotide <-> FMNH2 + NAD(+) | intracellular | 1.5.1.-, 1.5.1.29, 1.5.1.39, 1.5.1.41, 1.5.1.42 | H681_08215 | -
MNXR55201_i: D-ribulose 5-phosphate formate-lyase (L-3,4-dihydroxybutan-2-one 4-phosphate-forming) | H(+) + 1-deoxy-L-glycero-tetrulose 4-phosphate + formate <-> D-ribulose 5-phosphate(2-) | intracellular | 4.1.99.12 | H681_03185 | -
MNXR55877_i: ATP:riboflavin 5'-phosphotransferase | H(+) + flavin mononucleotide + ADP <-> riboflavin + ATP | intracellular | 2.7.1.26 | H681_04675 | -
MNXR4584_i: 6,7-Dimethyl-8-(1-D-ribityl)lumazine:6,7-dimethyl-8-(1-D-ribityl)lumazine 2,3-butanediyltransferase | H(+) + riboflavin + 5-amino-6-(D-ribitylamino)uracil <-> H(+) + 2 6,7-dimethyl-8-(1-D-ribityl)lumazine | intracellular | 2.5.1.9 | H681_03180 | -
MNXR55878_i: 5-amino-6-(D-ribitylamino)uracil butanedionetransferase | H(+) + 6,7-dimethyl-8-(1-D-ribityl)lumazine + 2 H2O + phosphate <-> H(+) + 1-deoxy-L-glycero-tetrulose 4-phosphate + 5-amino-6-(D-ribitylamino)uracil | intracellular | 2.5.1.78, 2.5.1.9 | H681_03190 | -
MNXR57281_i: CTP:riboflavin 5'-phosphotransferase | H(+) + CDP + flavin mononucleotide <-> riboflavin + CTP(3-) | intracellular | 2.7.1.161 | H681_04675 | -

Genes: H681_03185, H681_04675, H681_03220, H681_03175, H681_03190, H681_03180, H681_08215, H681_18005